One subsystem of newmethylococcus (xinlia/BuildGEM), a genome-scale metabolic model of an organism or community that the file does not name: 9 reactions and 12 genes.

1. succinate:quinone oxidoreductase, EC 1.3.5.1
   Succinic acid + Quinone -> trans-Butenedioic acid + Reduced quinone  (cytoplasm)
   Genes: MCA1542 and MCA1548 and MCA1549 and MCA1550

2. (S)-malate hydro-lyase (fumarate-forming), EC 4.2.1.2
   Malic acid <-> H2O + trans-Butenedioic acid  (cytoplasm)
   Genes: MCA1543

3. isocitrate hydro-lyase (cis-aconitate-forming), EC 4.2.1.3
   Isocitric acid <-> H2O + cis-Aconitic acid  (cytoplasm)
   Genes: MCA2485

4. citrate hydro-lyase (cis-aconitate-forming), EC 4.2.1.3
   2-Hydroxytricarballylic acid <-> H2O + cis-Aconitic acid  (cytoplasm)
   Genes: MCA2485

5. isocitrate:NAD+ oxidoreductase (decarboxylating), EC 1.1.1.41
   NAD+ + Isocitric acid <-> Hydron + CO2 + Reduced nicotinamide adenine dinucleotide + Oxoglutaric acid;  (cytoplasm)
   Genes: MCA3071

6. (S)-malate:NAD+ oxidoreductase, EC 1.1.1.37
   NAD+ + Malic acid <-> Hydron + Reduced nicotinamide adenine dinucleotide + Oxalacetic acid  (cytoplasm)
   Genes: MCA0610

7. acetyl-CoA:oxaloacetate C-acetyltransferase (thioester-hydrolysing), EC 2.3.3.16
   CoA + 2-Hydroxytricarballylic acid <-> H2O + Acetyl coenzyme A + Oxalacetic acid  (cytoplasm)
   Genes: MCA0847

8. 2-Oxoglutarate:Thiamin diphosphate 2-oxidoreductase(decarboxylating, EC 1.2.4.2
   Oxoglutaric acid; + Thiamin diphosphate -> CO2 + 3-Carboxy-1-hydroxypropyl-ThPP  (cytoplasm)
   Genes: MCA1952

9. Succinate:CoA ligase (ADP-forming), EC 6.2.1.5
   ATP + CoA + Succinic acid -> Adenosine 5'-diphosphate + Phosphoric acid + Succinyl-CoA  (cytoplasm)
   Genes: MCA0967 and MCA0968

Genes: MCA1542, MCA1548, MCA1549, MCA1550, MCA2485, MCA1543, MCA3071, MCA1952, MCA0967, MCA0968, MCA0847, MCA0610

Subsystem: Citrate cycle (TCA cycle)